Cardiolipin Biosynthesis CL(i-13:0/18:0/18:0/i-19:0) (SMP0240044)

Organism: Homo sapiens
Category: Metabolite Pathway / Metabolic

Description
Cardiolipin (CL) is an important component of the inner mitochondrial membrane where it constitutes about 20% of the total lipid composition. It is essential for the optimal function of numerous enzymes that are involved in mitochondrial energy metabolism (Wikipedia). Cardiolipin biosynthesis occurs mainly in the mitochondria, but there also exists an alternative synthesis route for CDP-diacylglycerol that takes place in the endoplasmic reticulum. This second route may supplement this pathway. All membrane-localized enzymes are coloured dark green in the image. First, dihydroxyacetone phosphate (or glycerone phosphate) from glycolysis is used by the cytosolic enzyme glycerol-3-phosphate dehydrogenase [NAD(+)] to synthesize sn-glycerol 3-phosphate. Second, the mitochondrial outer membrane enzyme glycerol-3-phosphate acyltransferase esterifies an acyl-group to the sn-1 position of sn-glycerol 3-phosphate to form 1-acyl-sn-glycerol 3-phosphate (lysophosphatidic acid or LPA). Third, the enzyme 1-acyl-sn-glycerol-3-phosphate acyltransferase converts LPA into phosphatidic acid (PA or 1,2-diacyl-sn-glycerol 3-phosphate) by esterifying an acyl-group to the sn-2 position of the glycerol backbone. PA is then transferred to the inner mitochondrial membrane to continue cardiolipin synthesis. Fourth, magnesium-dependent phosphatidate cytidylyltransferase catalyzes the conversion of PA into CDP-diacylglycerol. Fifth, CDP-diacylglycerol--glycerol-3-phosphate 3-phosphatidyltransferase synthesizes phosphatidylglycerophosphate (PGP). Sixth, phosphatidylglycerophosphatase and protein-tyrosine phosphatase dephosphorylates PGP to form phosphatidylglycerol (PG). Last, cardiolipin synthase catalyzes the synthesis of cardiolipin by transferring a phosphatidyl group from a second CDP-diacylglycerol to PG. It requires a divalent metal cation cofactor.

Reactions among these elements
1. Dihydroxyacetone phosphate + NADH => Glycerol 3-phosphate + NAD; enzyme: Glycerol-3-phosphate dehydrogenase [NAD(+)], cytoplasmic (GPD1)
2. Isotridecanoyl-CoA + Glycerol 3-phosphate => Coenzyme A + LysoPA(i-13:0/0:0); enzyme: Glycerol-3-phosphate acyltransferase (GPAM)

Proteins
Glycerol-3-phosphate dehydrogenase [NAD(+)], cytoplasmic (GPD1, P21695); 1-Acyl-sn-glycerol-3-phosphate acyltransferase epsilon (AGPAT5, Q9NUQ2); Phosphatidate cytidylyltransferase 2 (CDS2, O95674); CDP-diacylglycerol--glycerol-3-phosphate 3-phosphatidyltransferase, mitochondrial (PGS1, Q32NB8); Phosphatidylglycerophosphatase and protein-tyrosine phosphatase 1 (PTPMT1, Q8WUK0); Cardiolipin synthase (CRLS1, Q9UJA2); Glycerol-3-phosphate acyltransferase

Genes in the diagram
GPAM

Metabolites
Coenzyme A; Cytidine monophosphate; Cytidine triphosphate; Dihydroxyacetone phosphate; Glycerol 3-phosphate; Hydrogen Ion; Isotridecanoyl-CoA; LysoPA(i-13:0/0:0); NAD; NADH; PG(16:0/16:0); Phosphate; Pyrophosphate; Stearoyl-CoA; Water

References
PMID 16678169, PMID 21173190, PMID 22409430, PMID 18238778, PMID 16460752, PMID 24549054, PMID 7772607, PMID 14702039, PMID 17974005